Transport, Outer Membrane in an organism or community that the file does not name
Subsystem of NT5009 (franciscozorrilla/melanie_screen_GEMs), a genome-scale metabolic model of an organism or community that the file does not name. It holds 15 reactions and 2 genes.
The model file names no subsystems; reactions are grouped by the subsystem or pathway that their identifiers have in BiGG, VMH, KEGG or MetaCyc, so a group may be only a fragment of its pathway.

1. 1,4-alpha-D-glucan transport via diffusion (extracellular to periplasm) irreversible (14GLUCANtexi), EC 2.4.1.161
   1,4-alpha-D-glucan [extracellular space] → 1,4-alpha-D-glucan [periplasm]

2. 3-methylbutanoic acid transport via diffusion (extracellular to periplasm) (3MBtex)
   3-Methylbutanoic acid [extracellular space] ⇌ 3-Methylbutanoic acid [periplasm]
   Genes: CP001107_1_1577

3. 4-hydroxybenzaldehyde transport via diffusion (extracellular to periplasm) (4HBALDtex)
   4-Hydroxybenzaldehyde [extracellular space] ⇌ 4-Hydroxybenzaldehyde [periplasm]
   Genes: CP001107_1_1577

4. 4-Hydroxybenzoate transport (extracellular) (4HBZtex)
   4-Hydroxybenzoate [extracellular space] ⇌ 4-Hydroxybenzoate [periplasm]
   Genes: CP001107_1_1577

5. Arsenate transporter (extracellular to periplasm) (ASO4tex)
   Arsenate [extracellular space] ⇌ Arsenate [periplasm]
   Genes: CP001107_1_1577

6. Butanol transport via diffusion (extracellular to periplasm) (BTOHtex)
   Butanol [extracellular space] ⇌ Butanol [periplasm]
   Genes: CP001107_1_1577

7. Guanine transport via diffusion (extracellular to periplasm) (GUAtex)
   Guanine [extracellular space] ⇌ Guanine [periplasm]
   Genes: CP001107_1_1577

8. Bicarbonate transport via diffusion (extracellular to periplasm) (HCO3tex)
   Bicarbonate [extracellular space] ⇌ Bicarbonate [periplasm]

9. 4-hydroxyphenylacetate transport via diffusion (extracellular to periplasm) (HPAtex)
   4-Hydroxyphenylacetate [extracellular space] ⇌ 4-Hydroxyphenylacetate [periplasm]
   Genes: CP001107_1_2556

10. MaltoseMaltotriose transport via diffusion (extracellular to periplasm) irreversible (MALTtexi)
   Maltose [extracellular space] → Maltose [periplasm]

11. Nitrogen exchange, diffusion (extra-organism to periplasm) (N2tex)
   Nitrogen [extracellular space] ⇌ Nitrogen [periplasm]
   Genes: CP001107_1_1577

12. Oxalate:Formate antiporter (extracellular to periplasm) (OXFOtex)
   Oxalate [extracellular space] ⇌ Oxalate [periplasm]
   Genes: CP001107_1_1577

13. Protoheme transport irreversible out via diffusion (periplasm to extracellular) (PHEMEtiex)
   Protoheme [periplasm] → Protoheme [extracellular space]

14. Salmochelin S4 Fe III transport via ton system extracellular (SALCHS4FEtonex)
   H+ [periplasm] + Salmochelin-S4-Fe-III [extracellular space] → H+ [cytosol] + Salmochelin-S4-Fe-III [periplasm]

15. Toluene  outer membrane porin transport (TOLtex)
   Toluene [extracellular space] ⇌ Toluene [periplasm]
   Genes: CP001107_1_1577